Taurine and hypotaurine metabolism in Streptococcus sanguinis (strain SK36)
Subsystem of Path2Models BMID000000140226, a genome-scale metabolic model of Streptococcus sanguinis (strain SK36). It holds 4 reactions and 10 genes.
The model assigns no subsystems; reactions are grouped by the KEGG pathway of their KEGG reaction, so a group may be only a fragment of its pathway. Arrows are two-way because the pipeline did not curate directions.

reaction | equation | compartment | EC | gene rule | PMID
L-Alanine:NAD+ oxidoreductase (deaminating) | H2O + L-alanine zwitterion + NAD(+) <=> H(+) + NADH(2-) + NH4(+) + pyruvate | intracellular | 1.4.1.1 | SSA_1615 or SSA_0564 or MetaCyc_GHEN_1582_MONOMER | -
L-glutamate:NAD+ oxidoreductase (deaminating) | H2O + NAD(+) + L-glutamate <=> H(+) + NADH(2-) + NH4(+) + 2-oxoglutarate | intracellular | 1.4.1.2, 1.4.1.3, 1.4.1.4 | SSA_0371 | -
acetyl-CoA:phosphate acetyltransferase | CoA + acetyl phosphate(2-) <=> acetyl-CoA(4-) + phosphate | intracellular | 2.3.1.8 | SSA_1207 or MetaCyc_GHEN_1184_MONOMER | -
ATP:acetate phosphotransferase | acetyl phosphate(2-) + ADP <=> acetate + ATP | intracellular | 2.7.2.1, 2.7.2.15 | SSA_0192 or SSA_0541 or MetaCyc_GHEN_223_MONOMER or MetaCyc_GHEN_558_MONOMER | -

Genes: SSA_1615, SSA_0564, MetaCyc_GHEN_1582_MONOMER, SSA_1207, MetaCyc_GHEN_1184_MONOMER, SSA_0192, SSA_0541, MetaCyc_GHEN_223_MONOMER, MetaCyc_GHEN_558_MONOMER, SSA_0371